adenosylcobalamin biosynthesis II (aerobic) in an organism or community that the file does not name
Subsystem of Generated from BioCyc Pathway/Genome Database (bioasp/shogen), a genome-scale metabolic model of an organism or community that the file does not name. It holds 10 reactions.
The model file names no subsystems; reactions are grouped by the subsystem or pathway that their identifiers have in BiGG, VMH, KEGG or MetaCyc, so a group may be only a fragment of its pathway.

1. GLUTRNAREDUCT-RXN
   glutamate-1-semialdehyde: C5H9NO3 + NADP+: C21H25N7O17P3 + tRNAGlu: <-> L-glutamyl-tRNAGlu: + NADPH: C21H26N7O17P3  (CCO-CYTOSOL)

2. ATP:riboflavin 5'-phosphotransferase
   riboflavin: C17H19N4O6 + ATP: C10H12N5O13P3 -> H+: H + FMN: C17H18N4O9P + ADP: C10H12N5O10P2  (CCO-CYTOSOL)

3. FMNH2:NAD+ oxidoreductase
   NAD(P)+: + FMNH2: C17H21N4O9P <-> NAD(P)H: + FMN: C17H18N4O9P + 2 H+: H  (CCO-CYTOSOL)

4. Glutamate--tRNA ligase
   tRNAGlu: + L-glutamate: C5H8NO4 + ATP: C10H12N5O13P3 + H+: H -> L-glutamyl-tRNAGlu: + diphosphate: HO7P2 + AMP: C10H12N5O7P  (CCO-CYTOSOL)

5. 5-Aminolevulinate hydro-lyase(adding 5-aminolevulinate and
   2 5-amino-levulinate: C5H9NO3 <-> H+: H + 2 H2O: H2O + porphobilinogen: C10H13N2O4  (CCO-CYTOSOL)

6. Porphobilinogen ammonia-lyase (polymerizing)
   H2O: H2O + 4 porphobilinogen: C10H13N2O4 <-> 4 H+: H + 4 ammonia: H3N + hydroxymethylbilane: C40H38N4O17  (CCO-CYTOSOL)

7. Hydroxymethylbilane hydro-lyase(cyclizing)
   hydroxymethylbilane: C40H38N4O17 <-> H2O: H2O + uroporphyrinogen-III: C40H36N4O16  (CCO-CYTOSOL)

8. S-adenosyl-L-methionine:uroporphyrinogen-III C-methyltransferase
   S-adenosyl-L-methionine: C15H23N6O5S + uroporphyrinogen-III: C40H36N4O16 <-> S-adenosyl-L-homocysteine: C14H20N6O5S + precorrin-1: C41H38N4O16 + H+: H  (CCO-CYTOSOL)

9. S-adenosyl-L-methionine:precorrin-1 C-methyltransferase
   S-adenosyl-L-methionine: C15H23N6O5S + precorrin-1: C41H38N4O16 -> S-adenosyl-L-homocysteine: C14H20N6O5S + precorrin-2: C42H41N4O16  (CCO-CYTOSOL)

10. (S)-4-Amino-5-oxopentanoate 4,5-aminomutase
   glutamate-1-semialdehyde: C5H9NO3 <-> 5-amino-levulinate: C5H9NO3  (CCO-CYTOSOL)